One subsystem of Latilactobacillus_curvatus_ELA204100_testmultiplegenomes (TheMEMOLab/SalmonMicrobialGenomeAtlas_SMGA), a genome-scale metabolic model of Latilactobacillus curvatus: 9 reactions and 5 genes.

1. NAD Kinase, EC 2.7.1.23
   ATP + NAD+ => ADP + H+ + NADP+  (cytosol)
   Genes: Latilactobacillus_curvatus_ELA204100__testmultiplegenomes.RAST.CDS.153

2. NAD kinase (dTTP), EC 2.7.1.23
   dTTP + NAD+ => dTDP + H+ + NADP+  (cytosol)
   Genes: Latilactobacillus_curvatus_ELA204100__testmultiplegenomes.RAST.CDS.153

3. nicotinamide-nucleotide adenylyltransferase, EC 2.7.7.1, 2.7.7.18
   ATP + H+ + NMN => NAD+ + Diphosphate  (cytosol)
   Genes: Latilactobacillus_curvatus_ELA204100__testmultiplegenomes.RAST.CDS.204

4. nicotinamidase, EC 3.5.1.19
   H2O + Nicotinamide => Nicotinate + Ammonium  (cytosol)
   Genes: Latilactobacillus_curvatus_ELA204100__testmultiplegenomes.RAST.CDS.1698

5. nicotinic acid mononucleotide pyrophosphorylase, EC 6.3.4.21
   ATP + H2O + Nicotinate + 5-Phospho-alpha-D-ribose 1-diphosphate => ADP + Nicotinate D-ribonucleotide + phosphate + Diphosphate  (cytosol)
   Genes: Latilactobacillus_curvatus_ELA204100__testmultiplegenomes.RAST.CDS.25

6. Nicotinate-Nucleotide Adenylyltransferase, EC 2.7.7.1, 2.7.7.18
   ATP + H+ + Nicotinate D-ribonucleotide => Deamino-NAD+ + Diphosphate  (cytosol)
   Genes: Latilactobacillus_curvatus_ELA204100__testmultiplegenomes.RAST.CDS.204

7. NAD synthase (nh3), EC 6.3.1.5, 6.3.5.1
   ATP + Deamino-NAD+ + Ammonium => AMP + H+ + NAD+ + Diphosphate  (cytosol)
   Genes: Latilactobacillus_curvatus_ELA204100__testmultiplegenomes.RAST.CDS.26

8. Nicotinate-nucleotide dimethylbenzimidazole phosphoribosyltransferase, EC 2.4.2.21
   5,6-Dimethylbenzimidazole + Nicotinate D-ribonucleotide => N1-(5-Phospho-alpha-D-ribosyl)-5,6-dimethylbenzimidazole + H+ + Nicotinate  (cytosol)

9. NAPRTase, EC 2.4.2.11
   H+ + Nicotinate + 5-Phospho-alpha-D-ribose 1-diphosphate => Nicotinate D-ribonucleotide + Diphosphate  (cytosol)
   Genes: Latilactobacillus_curvatus_ELA204100__testmultiplegenomes.RAST.CDS.25

Subsystem: NAD metabolism